EMBL GEMs Pseudomonas stutzeri 28a24: Fatty Acid Degradation
Organism: Pseudomonas stutzeri 28a24
3 reactions and 4 genes.
The model file names no subsystems; reactions are grouped by the subsystem or pathway that their identifiers have in BiGG, VMH, KEGG or MetaCyc, so a group may be only a fragment of its pathway.

1. Acyl-CoA dehydrogenase (butanoyl-CoA) (ACOAD1), EC 1.3.99.2
   Crotonoyl-CoA + H+ + NADH -> Butanoyl-CoA + NAD+  (cytosol)
   Genes: WP_025243703.1

2. Acyl-CoA dehydrogenase (hexanoyl-CoA) (ACOAD2), EC 1.3.1.44
   H+ + Trans-Hex-2-enoyl-CoA + NADH -> Hexanoyl-CoA (n-C6:0CoA) + NAD+  (cytosol)
   Genes: WP_025243703.1

3. Fatty acid  CoA ligase  tetradecanoate (FACOAL140)
   ATP + CoA + Tetradecanoate (n-C14:0) -> AMP + Diphosphate + Tetradecanoyl-CoA (n-C14:0CoA)  (cytosol)
   Genes: WP_025241733.1 or WP_025242553.1 or WP_025242556.1

Genes: WP_025243703.1, WP_025241733.1, WP_025242553.1, WP_025242556.1